Clostridium_perfringens_ATCC_13124_SEED_model (Waschina/gapseqEval): Fatty acid biosynthesis
Organism: Clostridium perfringens ATCC 13124
10 reactions and 3 genes.
The model file names no subsystems; reactions are grouped by the subsystem or pathway that their identifiers have in BiGG, VMH, KEGG or MetaCyc, so a group may be only a fragment of its pathway.

1. Acyl carrier protein acetyltransferase
   CoA + H+ + hexadecanoyl-acp <=> Palmitoyl-CoA + ACP  (cytosol_0)
   Genes: fig|195103.10.peg.1281

2. Malonyl CoA acyl carrier protein S malonyltransferase, EC 2.3.1.39, 2.3.1.85, 2.3.1.86
   H+ + Malonyl-CoA + ACP <=> CoA + Malonyl-acyl-carrierprotein-  (cytosol_0)
   Genes: fig|195103.10.peg.1281

3. butyryl acyl carrier protein malonyl acyl carrier protein C acyltransferase decarboxylating, EC 2.3.1.179, 2.3.1.180, 2.3.1.41
   Butyryl-ACP + Malonyl-acyl-carrierprotein- => CO2 + 3-Oxohexanoyl-[acp] + ACP  (cytosol_0)
   Genes: fig|195103.10.peg.1280 and fig|195103.10.peg.1283

4. acetyl-CoA:[acyl-carrier-protein] S-acetyltransferase, EC 2.3.1.179, 2.3.1.180, 2.3.1.38
   Acetyl-CoA + ACP <=> CoA + Acetyl-ACP  (cytosol_0)
   Genes: fig|195103.10.peg.1280 and fig|195103.10.peg.1283

5. Acyl acyl carrier protein malonyl acyl carrier protein C acyltransferase decarboxylating, EC 2.3.1.179, 2.3.1.180, 2.3.1.41
   Malonyl-acyl-carrierprotein- + Acetyl-ACP => CO2 + Acetoacetyl-ACP + ACP  (cytosol_0)
   Genes: fig|195103.10.peg.1280 and fig|195103.10.peg.1283

6. hexanoyl acyl carrier protein malonyl acyl carrier protein C acyltransferase decarboxylating, EC 2.3.1.179, 2.3.1.180, 2.3.1.41
   H+ + Hexanoyl-ACP + Malonyl-acyl-carrierprotein- => CO2 + 3-oxooctanoyl-acp + ACP  (cytosol_0)
   Genes: fig|195103.10.peg.1283 and fig|195103.10.peg.1280

7. Decanoyl acyl carrier protein malonyl acyl carrier protein C acyltransferase decarboxylating, EC 2.3.1.179, 2.3.1.180, 2.3.1.41
   Decanoyl-ACP + Malonyl-acyl-carrierprotein- => CO2 + 3-oxododecanoyl-acp + ACP  (cytosol_0)
   Genes: fig|195103.10.peg.1280 and fig|195103.10.peg.1283

8. dodecanoyl acyl carrier protein malonyl acyl carrier protein C acyltransferase decarboxylating, EC 2.3.1.179, 2.3.1.180, 2.3.1.41
   Dodecanoyl-ACP + Malonyl-acyl-carrierprotein- => CO2 + 3-oxotetradecanoyl-acp + ACP  (cytosol_0)
   Genes: fig|195103.10.peg.1283 and fig|195103.10.peg.1280

9. Tetradecanoyl acyl carrier protein malonyl acyl carrier protein C acyltransferase decarboxylating, EC 2.3.1.179, 2.3.1.180, 2.3.1.41
   Myristoyl-ACP + Malonyl-acyl-carrierprotein- => CO2 + 3-oxohexadecanoyl-acp + ACP  (cytosol_0)
   Genes: fig|195103.10.peg.1283 and fig|195103.10.peg.1280

10. Octanoyl acyl carrier protein malonyl acyl carrier protein C acyltransferase decarboxylating, EC 2.3.1.179, 2.3.1.180, 2.3.1.41
   Octanoyl-ACP + Malonyl-acyl-carrierprotein- => CO2 + 3-oxodecanoyl-acp + ACP  (cytosol_0)
   Genes: fig|195103.10.peg.1283 and fig|195103.10.peg.1280